2702.105 (emmamglass/bacterialvaginosis_interactions): Riboflavin metabolism
Organism: Gardnerella vaginalis
4 reactions and 3 genes.
The model file names no subsystems; reactions are grouped by the subsystem or pathway that their identifiers have in BiGG, VMH, KEGG or MetaCyc, so a group may be only a fragment of its pathway.
Identifiers like clt:CM240_0372 are KEGG genes, often of other species, which seem to stand in for this genome's matching genes.

1. 5-amino-6-(5-phosphoribitylamino)uracil phosphatase (rxn31834_c), EC 3.1.3.-, 3.1.3.104
   5-Amino-6--5-phosphoribitylaminouracil + H2O => 4--1-D-Ribitylamino-5-aminouracil + Phosphate  (cytosol)
   Genes: clt:CM240_0372

2. ATP:riboflavin 5'-phosphotransferase (rxn32424_c), EC 2.7.1.26
   Riboflavin + ATP <=> ADP + FMN  (cytosol)
   Genes: gvg:HMPREF0421_20346 or sbr:SY1_23010

3. ATP:FMN adenylyltransferase (rxn33129_c), EC 2.7.7.2
   ATP + FMN => FAD + PPi  (cytosol)
   Genes: gvg:HMPREF0421_20346 or sbr:SY1_23010

4. FAD nucleotidohydrolase (rxn00121_c), EC 3.6.1.18, 3.6.1.9
   FAD + H2O => FMN + AMP + 2 H+  (cytosol)

Genes: clt:CM240_0372, gvg:HMPREF0421_20346, sbr:SY1_23010